# Cardiolipin Biosynthesis CL(20:4(5Z,8Z,11Z,14Z)/16:0/20:4(5Z,8Z,11Z,14Z)/22:5(7Z,10Z,13Z,16Z,19Z)) (SMP0029584, PW030461)

Organism: Homo sapiens
Category: Metabolic

## Reactions and transport
1. NADH + Dihydroxyacetone phosphate + Hydrogen Ion => NAD + Glycerol 3-phosphate; catalyst: Glycerol-3-phosphate dehydrogenase [NAD(+)], cytoplasmic (GPD1)
2. Arachidonyl-CoA + Glycerol 3-phosphate => Coenzyme A + LPA(20:4(5Z,8Z,11Z,14Z)/0:0); catalyst: Glycerol-3-phosphate acyltransferase 1, mitochondrial (GPAM)
3. LPA(20:4(5Z,8Z,11Z,14Z)/0:0) + Palmityl-CoA => Coenzyme A + PA(20:4(5Z,8Z,11Z,14Z)/16:0); catalyst: 1-acyl-sn-glycerol-3-phosphate acyltransferase epsilon (AGPAT5)
4. Cytidine triphosphate + PA(20:4(5Z,8Z,11Z,14Z)/16:0) => Pyrophosphate + CDP-DG(20:4(5Z,8Z,11Z,14Z)/16:0); catalyst: Phosphatidate cytidylyltransferase 2 (CDS2); EC 2.7.7.41
5. Glycerol 3-phosphate + CDP-DG(20:4(5Z,8Z,11Z,14Z)/16:0) => Cytidine monophosphate + PGP(20:4(5Z,8Z,11Z,14Z)/16:0); catalyst: CDP-diacylglycerol--glycerol-3-phosphate 3-phosphatidyltransferase, mitochondrial (PGS1); EC 2.7.8.5
6. Water + PGP(20:4(5Z,8Z,11Z,14Z)/16:0) => PG(20:4(5Z,8Z,11Z,14Z)/16:0) + Phosphate; catalyst: Phosphatidylglycerophosphatase and protein-tyrosine phosphatase 1 (PTPMT1)
7. CDP-DG(20:4(5Z,8Z,11Z,14Z)/22:5(7Z,10Z,13Z,16Z,19Z)) + PG(20:4(5Z,8Z,11Z,14Z)/16:0) => Cytidine monophosphate + CL(20:4(5Z,8Z,11Z,14Z)/16:0/20:4(5Z,8Z,11Z,14Z)/22:5(7Z,10Z,13Z,16Z,19Z)); catalyst: Cardiolipin synthase (CRLS1)

## Linked pathways
Glycolysis via Dihydroxyacetone phosphate

## Proteins
Phosphatidate cytidylyltransferase 2 (CDS2, O95674); Cardiolipin synthase (CRLS1, Q9UJA2); CDP-diacylglycerol--glycerol-3-phosphate 3-phosphatidyltransferase, mitochondrial (PGS1, Q32NB8); Glycerol-3-phosphate acyltransferase 1, mitochondrial (GPAM, Q9HCL2); Glycerol-3-phosphate dehydrogenase [NAD(+)], cytoplasmic (GPD1, P21695); Phosphatidylglycerophosphatase and protein-tyrosine phosphatase 1 (PTPMT1, Q8WUK0); 1-acyl-sn-glycerol-3-phosphate acyltransferase epsilon (AGPAT5, Q9NUQ2)

## Metabolites
Arachidonyl-CoA; CDP-DG(20:4(5Z,8Z,11Z,14Z)/16:0); CDP-DG(20:4(5Z,8Z,11Z,14Z)/22:5(7Z,10Z,13Z,16Z,19Z)); CL(20:4(5Z,8Z,11Z,14Z)/16:0/20:4(5Z,8Z,11Z,14Z)/22:5(7Z,10Z,13Z,16Z,19Z)); Coenzyme A; Cytidine monophosphate; Cytidine triphosphate; Dihydroxyacetone phosphate; Glycerol 3-phosphate; Hydrogen Ion; LPA(20:4(5Z,8Z,11Z,14Z)/0:0); NAD; NADH; PA(20:4(5Z,8Z,11Z,14Z)/16:0); PG(20:4(5Z,8Z,11Z,14Z)/16:0); PGP(20:4(5Z,8Z,11Z,14Z)/16:0); Palmityl-CoA; Phosphate; Pyrophosphate; Water

## Summary
Cardiolipin (CL) is an important component of the inner mitochondrial membrane where it constitutes about 20% of the total lipid composition. It is essential for the optimal function of numerous enzymes that are involved in mitochondrial energy metabolism. (Wikipedia) Cardiolipin biosynthesis occurs mainly in the mitochondria, but there also exists an alternative synthesis route for CDP-diacylglycerol that takes place in the endoplasmic reticulum. This second route may supplement this pathway. All membrane-localized enzymes are coloured dark green in the image. First, dihydroxyacetone phosphate (or glycerone phosphate) from glycolysis is used by the cytosolic enzyme glycerol-3-phosphate dehydrogenase [NAD(+)] to synthesize sn-glycerol 3-phosphate. Second, the mitochondrial outer membrane enzyme glycerol-3-phosphate acyltransferase esterifies an acyl-group to the sn-1 position of sn-glycerol 3-phosphate to form 1-acyl-sn-glycerol 3-phosphate (lysophosphatidic acid or LPA). Third, the enzyme 1-acyl-sn-glycerol-3-phosphate acyltransferase converts LPA into phosphatidic acid (PA or 1,2-diacyl-sn-glycerol 3-phosphate) by esterifying an acyl-group to the sn-2 position of the glycerol backbone. PA is then transferred to the inner mitochondrial membrane to continue cardiolipin synthesis. Fourth, magnesium-dependent phosphatidate cytidylyltransferase catalyzes the conversion of PA into CDP-diacylglycerol. Fifth, CDP-diacylglycerol--glycerol-3-phosphate 3-phosphatidyltransferase synthesizes phosphatidylglycerophosphate (PGP). Sixth, phosphatidylglycerophosphatase and protein-tyrosine phosphatase dephosphorylates PGP to form phosphatidylglycerol (PG). Last, cardiolipin synthase catalyzes the synthesis of cardiolipin by transferring a phosphatidyl group from a second CDP-diacylglycerol to PG. It requires a divalent metal cation cofactor.

## References
PMID 16678169, PMID 21173190, PMID 22409430, PMID 18238778, PMID 16460752, PMID 24549054, PMID 7772607, PMID 14702039, PMID 17974005